One subsystem of Clostridium_tetani_E88_SEED_model (yw595/SEED), a genome-scale metabolic model of Clostridium tetani E88: 7 reactions and 8 genes.

1. ATP:cob(I)yrinic acid-a,c-diamide Cobeta-adenosyltransferase, EC 2.5.1.17
   ATP + Cob(I)yrinate diamide <=> Triphosphate + Adenosyl cobyrinate diamide  (cytosol)
   Genes: peg.630 and peg.632

2. adenosylcobyric acid synthase (glutamine-hydrolysing), EC 6.3.5.10
   4 H2O + 4 ATP + 4 L-Glutamine + Adenosyl cobyrinate diamide <=> 4 ADP + 4 Phosphate + 4 L-Glutamate + 4 H+ + Adenosylcobyric acid  (cytosol)
   Genes: peg.607

3. Adenosyl cobinamide phosphate guanyltransferase, EC 2.7.7.62
   GTP + H+ + Adenosyl cobinamide phosphate <=> PPi + Adenosylcobinamide-GDP  (cytosol)
   Genes: peg.605

4. Adenosylcobalamin 5'-phosphate synthase, EC 2.7.8.26
   alpha-Ribazole + Adenosylcobinamide-GDP <=> GMP + Calomide  (cytosol)
   Genes: peg.606

5. L-threonine-O-3-phosphate carboxy-lyase, EC 4.1.1.81
   H+ + L-Threonine phosphate => CO2 + (R)-1-Aminopropan-2-yl phosphate  (cytosol)
   Genes: peg.609

6. Nicotinate-nucleotide:dimethylbenzimidazole, EC 2.4.2.21
   Nicotinate ribonucleotide + Dimethylbenzimidazole <=> H+ + Niacin + alpha-Ribazole 5'-phosphate  (cytosol)
   Genes: peg.2053

7. alpha-ribazole 5-phosphate phosphatase, EC 3.1.3.73
   H2O + alpha-Ribazole 5'-phosphate => Phosphate + H+ + alpha-Ribazole  (cytosol)
   Genes: peg.604

Subsystem: Cobalamin synthesis